Path2Models BMID000000142511: Penicillin and cephalosporin biosynthesis
Organism: Escherichia coli (strain ATCC 9637 / CCM 2024 / DSM 1116 / NCIMB 8666 / NRRL B-766 / W)
2 reactions and 2 genes.
The model assigns no subsystems; reactions are grouped by the KEGG pathway of their KEGG reaction, so a group may be only a fragment of its pathway. Arrows are two-way because the pipeline did not curate directions.

- H2O + penicillin <=> 6-aminopenicillanic acid zwitterion + fatty acid anion in the intracellular. Penicillin amidohydrolase (EC 3.5.1.11), encoded by WFL_22895.
- H2O + penicillin <=> penicilloic acid in the intracellular. Penicillin hydrolase (EC 3.5.2.6), encoded by WFL_21965.

Genes: WFL_22895, WFL_21965